One subsystem of Unconfirmed_Organism:_Genus_species_SEED_model (diCenzo-GC/M14_genome_analyses), a genome-scale metabolic model of an organism or community that the file does not name: 20 reactions and 49 genes.
The model file names no subsystems; reactions are grouped by the subsystem or pathway that their identifiers have in BiGG, VMH, KEGG or MetaCyc, so a group may be only a fragment of its pathway.

1. Xylitol:NAD+ 2-oxidoreductase (D-xylulose-forming), EC 1.1.1.9
   NAD + Xylitol <-> NADH + H+ + D-Lyxulose  (cytosol_0)
   Genes: BLJAPNOD_04223 or CDS_4149

2. ATP:D-xylulose 5-phosphotransferase, EC 2.7.1.17
   ATP + D-Lyxulose <-> ADP + H+ + D-Xylulose5-phosphate  (cytosol_0)
   Genes: CDS_1081 or BLJAPNOD_01104

3. D xylose aldose ketose isomerase, EC 5.3.1.5
   Xylose <-> D-Lyxulose  (cytosol_0)
   Genes: (BLJAPNOD_01106 or CDS_4024 or CDS_1083) or (CDS_128 or BLJAPNOD_00133)

4. ATP:D-ribulose 5-phosphotransferase, EC 2.7.1.16, 2.7.1.47
   ATP + D-Ribulose <-> ADP + H+ + D-Ribulose5-phosphate  (cytosol_0)
   Genes: CDS_1660 or BLJAPNOD_01690 or (CDS_6840 or BLJAPNOD_06927)

5. ATP:D-glucuronate 1-phosphotransferase, EC 2.7.1.43
   ATP + Glucuronate <-> ADP + H+ + 1-Phospho-alpha-D-glucuronate  (cytosol_0)
   Genes: BLJAPNOD_01690

6. D-xylose:NAD+ 1-oxidoreductase, EC 1.1.1.121, 1.1.1.175
   NAD + Xylose <-> NADH + H+ + D-Xylonolactone  (cytosol_0)
   Genes: (CDS_6267 or CDS_3807) or (CDS_3807 or CDS_6267)

7. L Arabinose aldose ketose isomerase, EC 5.3.1.4
   L-Arabinose <-> L-Ribulose  (cytosol_0)
   Genes: BLJAPNOD_02395

8. ATP:L-ribulose 5-phosphotransferase, EC 2.7.1.16
   ATP + L-Ribulose <-> ADP + H+ + L-ribulose-5-phosphate  (cytosol_0)
   Genes: CDS_1660

9. L-ribulose-5-phosphate 3-epimerase, EC 5.-.-.-, 5.1.3.1, 5.1.3.22
   L-ribulose-5-phosphate <-> L-Xylulose 5-phosphate  (cytosol_0)
   Genes: CDS_5908 or CDS_5498 or BLJAPNOD_00798 or CDS_783

10. UTP:alpha-D-glucose-1-phosphate uridylyltransferase, EC 2.7.7.9
   UTP + Glucose-1-phosphate <-> PPi + UDP-glucose  (cytosol_0)
   Genes: CDS_6785 or BLJAPNOD_06871 or BLJAPNOD_01205 or CDS_1179 or CDS_6482 or BLJAPNOD_06568

11. UDP glucose NAD plus 6 oxidoreductase, EC 1.1.1.22
   H2O + 2 NAD + UDP-glucose <-> 2 NADH + 3 H+ + UDPglucuronate  (cytosol_0)
   Genes: BLJAPNOD_03531 or CDS_3463

12. D Galacturonate aldose ketose isomerase, EC 5.3.1.12
   D-Galacturonate <-> D-Tagaturonate  (cytosol_0)
   Genes: CDS_567

13. D-Altronate:NAD+ 3-oxidoreductase, EC 1.1.1.58
   NAD + D-Altronate <-> NADH + H+ + D-Tagaturonate  (cytosol_0)
   Genes: CDS_604 or BLJAPNOD_00615

14. 2,5-dioxopentanoate:NADP+ 5-oxidoreductase, EC 1.2.1.26, 1.2.1.3
   H2O + NADP + 2,5-Dioxopentanoate -> NADPH + 2-Oxoglutarate + 2 H+  (cytosol_0)
   Genes: BLJAPNOD_05685 or (BLJAPNOD_05791 or BLJAPNOD_06705)

15. ATP L xylulose 1 phosphotransferase, EC 2.7.1.5
   ATP + L-Lyxulose <-> ADP + H+ + L-Xylulose 1-phosphate  (cytosol_0)
   Genes: BLJAPNOD_04511

16. L xylulose 1 phosphate glycolaldehyde lyase glycerone phosphate forming, EC 4.1.2.19
   L-Xylulose 1-phosphate <-> Glycerone-phosphate + Glycolaldehyde  (cytosol_0)
   Genes: BLJAPNOD_05213 or BLJAPNOD_05211 or BLJAPNOD_05886 or BLJAPNOD_05212

17. D altronate hydro lyase 2 dehydro 3 deoxy D gluconate forming, EC 4.2.1.7
   D-Altronate -> H2O + 2-keto-3-deoxygluconate  (cytosol_0)
   Genes: BLJAPNOD_00613

18. 2-Dehydro-3-deoxy-D-gluconate:NAD+ 5-oxidoreductase, EC 1.1.1.125, 1.1.1.127
   NAD + 2-keto-3-deoxygluconate <-> NADH + H+ + 2,5-Diketo-3-deoxy-D-gluconate  (cytosol_0)
   Genes: (BLJAPNOD_04852 or BLJAPNOD_06708) or (CDS_4757 or CDS_4775 or CDS_6622)

19. D-mannonate hydro-lyase, EC 4.2.1.8
   D-Mannonate -> H2O + 2-keto-3-deoxygluconate  (cytosol_0)
   Genes: CDS_4913 or CDS_4919 or BLJAPNOD_04997 or BLJAPNOD_04991

20. D glucuronate aldose ketose isomerase, EC 5.3.1.12
   Glucuronate <-> D-Fructuronate  (cytosol_0)
   Genes: CDS_567

Subsystem: Pentose and glucuronate interconversions